2015_04_14_model (marichards/methanococcus): Methane metabolism
Organism: an organism or community that the file does not name
20 reactions and 32 genes.
The model file names no subsystems; reactions are grouped by the subsystem or pathway that their identifiers have in BiGG, VMH, KEGG or MetaCyc, so a group may be only a fragment of its pathway.

1. (2R)-O-phospho-3-sulfolactate sulfo-lyase, EC 4.4.1.19
   Sulfite + Phosphoenolpyruvate => 2R-Phosphosulfolactate  (cytosol)
   Genes: mmp0273

2. (R)-2-phospho-3-sulfolactate phosphohydrolase, EC 3.1.3.71
   H2O + 2R-Phosphosulfolactate => H + Phosphate + (2R)-3-sulfolactate  (cytosol)
   Genes: mmp0161

3. D-Fructose-1,6-bisphosphate D-glyceraldehyde-3-phosphate-lyase, EC 4.1.2.13
   D-fructose-1_6-bisphosphate <=> Glycerone-phosphate + Glyceraldehyde3-phosphate  (cytosol)
   Genes: mmp0293

4. D-Fructose-1,6-bisphosphate 1-phosphohydrolase, EC 3.1.3.11
   H2O + D-fructose-1_6-bisphosphate <=> H + Phosphate + D-fructose-6-phosphate  (cytosol)
   Genes: mmp0317

5. sulfopyruvate carboxy-lyase, EC 4.1.1.79
   H + 3-sulfopyruvate => CO2 + sulfoacetaldehyde  (cytosol)
   Genes: mmp0411 and mmp1689

6. (R)-(homo)2citrate dehydratase, EC 4.2.1.114
   (R)-(homo)2citrate <=> H2O + cis-(homo)2aconitate  (cytosol)
   Genes: mmp1480 and mmp0381

7. cis-(homo)2aconitate hydrolase, EC 4.2.1.114
   H2O + cis-(homo)2aconitate <=> (-)threo-iso(homo)2citrate  (cytosol)
   Genes: mmp1480 and mmp0381

8. (R)-(homo)3citrate dehydratase, EC 4.2.1.114
   (R)-(homo)3citrate <=> H2O + cis-(homo)3aconitate  (cytosol)
   Genes: mmp1480 and mmp0381

9. cis-(homo)3aconitate hydrolase, EC 4.2.1.114
   H2O + cis-(homo)3aconitate <=> (-)threo-iso(homo)3citrate  (cytosol)
   Genes: mmp1480 and mmp0381

10. rxn11855
   H + 2-Oxosuberate <=> CO2 + 7-oxoheptanoic_acid  (cytosol)

11. 7-mercaptoheptanoylthreonine synthase
   L-Threonine + ATP + 7-mercaptoheptanoic_acid <=> H + Phosphate + ADP + 7-mercaptoheptanoylthreonine  (cytosol)

12. Coenzyme B synthase, EC 2.7.1.-
   ATP + 7-mercaptoheptanoylthreonine <=> ADP + HTP  (cytosol)

13. 2-(Methylthio)ethanesulfonate:N-(7-thioheptanoyl)-3-O-, EC 2.8.4.1
   Methyl_CoM + HTP <=> CoM-S-S-CoB + EX_Methane  (cytosol)
   Genes: mmp1555 and mmp1559 and mmp1558

14. 5-Methyl-5,6,7,8-tetrahydromethanopterin:2-mercaptoethanesulfonate, EC 2.1.1.86
   5-Methyl-H4MPT [cytosol] + CoM [cytosol] + 2 Na [cytosol] <=> Methyl_CoM [cytosol] + H4MPT [cytosol] + 2 Na [extracellular space]
   Genes: mmp1560 and mmp1561 and mmp1562 and mmp1563 and mmp1564 and mmp1565 and mmp1566 and mmp1567

15. Formylmethanofuran:5,6,7,8-tetrahydromethanopterin, EC 2.3.1.101
   Methanofuran + 5-Formyl-H4MPT <=> H + H4MPT + Formylmethanofuran  (cytosol)
   Genes: mmp1609

16. Hydrogen:(acceptor) oxidoreductase, EC 1.12.98.1
   H2 + Coenzyme_F420 <=> Reduced_coenzyme_F420  (cytosol)
   Genes: (mmp1382 and mmp1383 and mmp1384 and mmp1385) or (mmp0817 and mmp0818 and mmp0819 and mmp0820)

17. 5,10-Methylenetetrahydromethanopterin:coenzyme-F420 oxidoreductase, EC 1.5.99.11
   Reduced_coenzyme_F420 + 5_10-Methylenetetrahydromethanopterin <=> 5-Methyl-H4MPT + Coenzyme_F420  (cytosol)
   Genes: mmp0058

18. 5,10-Methylenetetrahydromethanopterin:coenzyme-F420 oxidoreductase, EC 1.5.99.9
   H + Coenzyme_F420 + 5_10-Methylenetetrahydromethanopterin <=> Reduced_coenzyme_F420 + 5_10-Methenyltetrahydromethanopterin  (cytosol)
   Genes: mmp0372

19. 5,10-Methenyltetrahydromethanopterin 10-hydrolase (decyclizing), EC 3.5.4.27
   H2O + 5_10-Methenyltetrahydromethanopterin <=> H + 5-Formyl-H4MPT  (cytosol)
   Genes: mmp1191

20. Hydrogen:5,10-methenyltetrahydromethanopterin oxidoreductase, EC 1.12.98.2
   H2 + 5_10-Methenyltetrahydromethanopterin <=> H + 5_10-Methylenetetrahydromethanopterin  (cytosol)
   Genes: mmp0127

Genes: mmp0273, mmp0293, mmp1560, mmp1561, mmp1562, mmp1563, mmp1564, mmp1565, mmp1566, mmp1567, mmp1382, mmp1383, mmp1384, mmp1385, mmp0817, mmp0818, mmp0819, mmp0820, mmp0058, mmp1555, mmp1559, mmp1558, mmp0317, mmp1191, mmp0372, mmp1609, mmp0411, mmp1689, mmp0161, mmp0127, mmp1480, mmp0381